Reactions with no subsystem in an organism or community that the file does not name (part 4 of 7)
Subsystem of bin_023 (David-Lee86/min-com-choc), a genome-scale metabolic model of an organism or community that the file does not name. It holds 1064 reactions and 1156 genes.

452. L-Glutamate-ABC transport
   ATP [cytosol] + L-glutamate [extracellular] + H2O [cytosol] => ADP [cytosol] + phosphate [cytosol] + L-glutamate [cytosol] + H+ [cytosol]
   Genes: (bin_023_contig102_5940_6575_-) or (bin_023_contig78_43986_44144_-) or (bin_023_contig53_288_1046_-) or (bin_023_contig48_3671_3874_+) or (bin_023_contig99_10767_10931_-) or (bin_023_contig15_14412_15137_+) or (bin_023_contig48_4142_4300_+) or (bin_023_contig90_25130_25825_+) or (bin_023_contig31_6185_6646_+) or (bin_023_contig108_5315_5575_-) or (bin_023_contig102_3361_3645_+) or (bin_023_contig78_44174_44746_-) or (bin_023_contig102_2972_3364_+) or (bin_023_contig94_23772_24605_+) or (bin_023_contig31_5906_6118_+) or (bin_023_contig108_5572_5955_-) or (bin_023_contig99_11108_11422_-) or (bin_023_contig24_27604_28413_+)

453. 3-cyanopyridine hydratase
   an aliphatic nitrile + H2O => a primary aliphatic amide  (cytosol)
   Genes: (bin_023_contig99_3064_3435_+) or (bin_023_contig99_2156_2740_+) or (bin_023_contig99_2754_3056_+)

454. L-Aspartate-ABC transport
   ATP [cytosol] + L-aspartate [extracellular] + H2O [cytosol] => ADP [cytosol] + L-aspartate [cytosol] + phosphate [cytosol] + H+ [cytosol]
   Genes: (bin_023_contig102_5940_6575_-) or (bin_023_contig78_43986_44144_-) or (bin_023_contig53_288_1046_-) or (bin_023_contig48_3671_3874_+) or (bin_023_contig99_10767_10931_-) or (bin_023_contig15_14412_15137_+) or (bin_023_contig48_4142_4300_+) or (bin_023_contig90_25130_25825_+) or (bin_023_contig31_6185_6646_+) or (bin_023_contig108_5315_5575_-) or (bin_023_contig102_3361_3645_+) or (bin_023_contig78_44174_44746_-) or (bin_023_contig102_2972_3364_+) or (bin_023_contig94_23772_24605_+) or (bin_023_contig31_5906_6118_+) or (bin_023_contig108_5572_5955_-) or (bin_023_contig99_11108_11422_-) or (bin_023_contig24_27604_28413_+)

455. L-Aspartate:ammonia ligase (AMP-forming)
   ATP + L-aspartate + ammonia => diphosphate + AMP + L-asparagine  (cytosol)

456. aspartate-ammonia ligase
   ATP + L-aspartate + ammonium => diphosphate + AMP + L-asparagine + H+  (cytosol)
   Genes: (bin_023_contig15_1151_1528_+) or (bin_023_contig45_1045_2712_-) or (bin_023_contig15_1437_2504_+) or (bin_023_contig15_711_1154_+)

457. RXN-10
   O-ureido-L-homoserine + L-aspartate + ATP => H+ + canavaninosuccinate + AMP + diphosphate  (cytosol)
   Genes: bin_023_contig79_42220_43488_+

458. L-Ornithine-ABC transport
   ATP [cytosol] + L-ornithine [extracellular] + H2O [cytosol] => ADP [cytosol] + phosphate [cytosol] + L-ornithine [cytosol] + H+ [cytosol]
   Genes: (bin_023_contig102_5940_6575_-) or (bin_023_contig53_288_1046_-) or (bin_023_contig78_43986_44144_-) or (bin_023_contig48_3671_3874_+) or (bin_023_contig99_10767_10931_-) or (bin_023_contig15_14412_15137_+) or (bin_023_contig48_4142_4300_+) or (bin_023_contig90_25130_25825_+) or (bin_023_contig31_6185_6646_+) or (bin_023_contig108_5315_5575_-) or (bin_023_contig102_3361_3645_+) or (bin_023_contig78_44174_44746_-) or (bin_023_contig102_2972_3364_+) or (bin_023_contig94_23772_24605_+) or (bin_023_contig31_5906_6118_+) or (bin_023_contig108_5572_5955_-) or (bin_023_contig99_11108_11422_-) or (bin_023_contig24_27604_28413_+)

459. L-Ornithine racemase
   L-ornithine <=> D-ornithine  (cytosol)

460. L-Histidine-ABC transport
   ATP [cytosol] + L-histidine [extracellular] + H2O [cytosol] => ADP [cytosol] + phosphate [cytosol] + L-histidine [cytosol] + H+ [cytosol]
   Genes: (bin_023_contig102_5940_6575_-) or (bin_023_contig53_288_1046_-) or (bin_023_contig78_43986_44144_-) or (bin_023_contig48_3671_3874_+) or (bin_023_contig99_10767_10931_-) or (bin_023_contig15_14412_15137_+) or (bin_023_contig48_4142_4300_+) or (bin_023_contig90_25130_25825_+) or (bin_023_contig31_6185_6646_+) or (bin_023_contig108_5315_5575_-) or (bin_023_contig102_3361_3645_+) or (bin_023_contig78_44174_44746_-) or (bin_023_contig102_2972_3364_+) or (bin_023_contig94_23772_24605_+) or (bin_023_contig31_5906_6118_+) or (bin_023_contig108_5572_5955_-) or (bin_023_contig99_11108_11422_-) or (bin_023_contig24_27604_28413_+)

461. L-Lysine-ABC transport
   ATP [cytosol] + L-lysine [extracellular] + H2O [cytosol] => ADP [cytosol] + phosphate [cytosol] + L-lysine [cytosol] + H+ [cytosol]
   Genes: (bin_023_contig102_5940_6575_-) or (bin_023_contig78_43986_44144_-) or (bin_023_contig53_288_1046_-) or (bin_023_contig48_3671_3874_+) or (bin_023_contig99_10767_10931_-) or (bin_023_contig15_14412_15137_+) or (bin_023_contig48_4142_4300_+) or (bin_023_contig90_25130_25825_+) or (bin_023_contig31_6185_6646_+) or (bin_023_contig108_5315_5575_-) or (bin_023_contig102_3361_3645_+) or (bin_023_contig78_44174_44746_-) or (bin_023_contig102_2972_3364_+) or (bin_023_contig94_23772_24605_+) or (bin_023_contig31_5906_6118_+) or (bin_023_contig108_5572_5955_-) or (bin_023_contig99_11108_11422_-) or (bin_023_contig24_27604_28413_+)

462. RXN-20900
   keto-D-fructose + L-lysine => N6-(D-glucosyl)-L-lysine + H2O  (cytosol)

463. L-lysine:[tRNAIle2]-cytidine34 ligase (AMP-forming)
   a cytidine34 in tRNAIle2 + L-lysine + ATP => a lysidine34 in tRNAIle2 + AMP + diphosphate + 2 H+  (cytosol)
   Genes: (bin_023_contig83_101622_101996_-) or (bin_023_contig83_102050_102796_-)

464. RXN0-6998
   S-adenosyl-L-methionine + adenine2030 in 23S rRNA => an N6-methyladenine2030 in 23S rRNA + S-adenosyl-L-homocysteine + H+  (cytosol)
   Genes: (bin_023_contig79_789_935_+) or (bin_023_contig79_1027_1284_+)

465. RXN-14726
   n-butyronitrile + H2O => butyramide  (cytosol)
   Genes: (bin_023_contig99_3064_3435_+) or (bin_023_contig99_2156_2740_+) or (bin_023_contig99_2754_3056_+)

466. 3-dehydro-L-gulonate-6-phosphate carboxy-lyase
   H+ + 3-dehydro-L-gulonate 6-phosphate <=> L-xylulose 5-phosphate + CO2  (cytosol)
   Genes: (bin_023_contig57_17113_17349_-) or (bin_023_contig57_16650_17162_-)

467. L-ribulose-5-phosphate 3-epimerase
   L-ribulose 5-phosphate <=> L-xylulose 5-phosphate  (cytosol)
   Genes: bin_023_contig57_15739_16356_-

468. Magnesium (Mg+2) ABC transporter (ubtake, periplasm)
   ATP [cytosol] + Mg2+ [extracellular] + H2O [cytosol] => ADP [cytosol] + Mg2+ [cytosol] + phosphate [cytosol] + H+ [cytosol]
   Genes: (bin_023_contig75_11955_12215_+) or (bin_023_contig50_23259_25955_-) or (bin_023_contig75_14198_14497_+)

469. RXN-17609
   2-hydroxy-2-methylpropanenitrile + H2O => 2-hydroxyisobutyramide  (cytosol)
   Genes: (bin_023_contig99_3064_3435_+) or (bin_023_contig99_2156_2740_+) or (bin_023_contig99_2754_3056_+)

470. RXN-17848
   an L-phenylalanyl-[tRNAPhe] + an N-terminal L-lysyl-[protein] => L-phenylalanyl-L-lysyl-[protein] + a tRNAPhe + H+  (cytosol)
   Genes: (bin_023_contig94_11080_11268_+) or (bin_023_contig94_11337_11501_+)

471. RXN0-2361
   UDP-N-acetyl-α-D-muramate + L-alanyl-γ-D-glutamyl-meso-diaminopimelate + ATP => H+ + UDP-N-acetyl-α-D-muramoyl-L-alanyl-γ-D-glutamyl-meso-2,6-diaminopimelate + ADP + phosphate  (cytosol)
   Genes: (bin_023_contig36_47329_47796_-) or (bin_023_contig36_46424_47257_-)

472. RXN-14725
   propionitrile + H2O => propionamide  (cytosol)
   Genes: (bin_023_contig99_3064_3435_+) or (bin_023_contig99_2156_2740_+) or (bin_023_contig99_2754_3056_+)

473. RXN-17847
   an L-phenylalanyl-[tRNAPhe] + an N-terminal arginyl-[protein] => L-phenylalanyl-L-arginyl-[protein] + a tRNAPhe + H+  (cytosol)
   Genes: (bin_023_contig94_11080_11268_+) or (bin_023_contig94_11337_11501_+)

474. N,N'-diacetylchitobiose phosphorylase
   N,N'-diacetylchitobiose + phosphate <=> N-acetyl-α-D-glucosamine 1-phosphate + N-Acetyl-D-glucosamine  (cytosol)
   Genes: (bin_023_contig65_19276_19884_+) or (bin_023_contig65_21052_21333_+) or (bin_023_contig65_15739_16950_+) or (bin_023_contig65_22403_23062_+) or (bin_023_contig65_14491_15141_+) or (bin_023_contig65_16998_17681_+) or (bin_023_contig65_19959_20201_+) or (bin_023_contig65_19000_19233_+) or (bin_023_contig65_20504_20980_+) or (bin_023_contig65_17720_18085_+) or (bin_023_contig65_20253_20516_+) or (bin_023_contig65_18073_18828_+) or (bin_023_contig65_15224_15655_+) or (bin_023_contig65_21359_22237_+)

475. Cellobiose:orthophosphate alpha-D-glucosyltransferase
   D-cellobiose + phosphate <=> α-D-glucopyranose 1-phosphate + D-glucopyranose  (cytosol)
   Genes: (bin_023_contig65_19276_19884_+) or (bin_023_contig65_21052_21333_+) or (bin_023_contig65_15739_16950_+) or (bin_023_contig65_22403_23062_+) or (bin_023_contig65_14491_15141_+) or (bin_023_contig65_16998_17681_+) or (bin_023_contig65_19959_20201_+) or (bin_023_contig65_19000_19233_+) or (bin_023_contig65_20504_20980_+) or (bin_023_contig65_17720_18085_+) or (bin_023_contig65_20253_20516_+) or (bin_023_contig65_18073_18828_+) or (bin_023_contig65_15224_15655_+) or (bin_023_contig65_21359_22237_+)

476. RXN-14354
   a plant soluble heteroglycan + D-glucopyranose <=> a plant soluble heteroglycan + maltose  (cytosol)
   Genes: (bin_023_contig57_32232_32423_+) or (bin_023_contig57_32512_34335_+)

477. Amylomaltase (maltopentaose)
   maltohexaose + D-glucopyranose <=> maltopentaose + maltose  (cytosol)
   Genes: (bin_023_contig57_32232_32423_+) or (bin_023_contig57_32512_34335_+)

478. Amylomaltase (maltotetraose)
   maltopentaose + D-glucopyranose <=> maltotetraose + maltose  (cytosol)
   Genes: (bin_023_contig57_32232_32423_+) or (bin_023_contig57_32512_34335_+)

479. 4-α-glucosyltransferase
   a maltodextrin + D-glucopyranose <=> a maltodextrin + maltose  (cytosol)
   Genes: (bin_023_contig57_32232_32423_+) or (bin_023_contig57_32512_34335_+)

480. RXN-12391
   a glucan + maltotriose <=> a glucan + D-glucopyranose  (cytosol)
   Genes: (bin_023_contig57_32232_32423_+) or (bin_023_contig57_32512_34335_+)

481. S-adenosyl-L-methionine:tRNA (cytidine34/5-carboxymethylaminomethyluridine34-2'-O)-methyltransferase
   S-adenosyl-L-methionine + a 5-carboxymethylaminomethyluridine34 in tRNALeu => a 5-carboxymethylaminomethyl-2'-O-methyluridine34 in tRNALeu + S-adenosyl-L-homocysteine + H+  (cytosol)
   Genes: bin_023_contig64_57379_57843_+

482. S-adenosyl-L-methionine:tRNA (cytidine34/5-carboxymethylaminomethyluridine34-2'-O)-methyltransferase
   S-adenosyl-L-methionine + a cytidine34 in tRNA => a 2'-O-methylcytidine34 in tRNA + S-adenosyl-L-homocysteine + H+  (cytosol)
   Genes: bin_023_contig64_57379_57843_+

483. 3.2.1.52-RXN
   an N-acetyl-β-D-hexosaminide + H2O => an N-acetyl-β-D-hexosamine + an alcohol  (cytosol)
   Genes: bin_023_contig16_53648_54538_-

484. RXN-21432
   N-acetyl-β-D-glucosaminyl-(1 → 4)-N-acetyl-β-D-muramate + H2O => N-acetyl-β-D-glucosamine + N-acetyl-D-muramate  (cytosol)
   Genes: bin_023_contig16_53648_54538_-

485. RXN-22612
   a peptidoglycan (L. plantarum) + H2O => a peptidoglycan with N-acetyl-β-D-glucosamine at the reducing end (L. plantarum) + a peptidoglycan with N-acetylmuramoyl-pentadepsipeptide at the non-reducing end (L. plantarum)  (cytosol)
   Genes: bin_023_contig16_53648_54538_-

486. RXN-22591
   a peptidoglycan + H2O => a peptidoglycan with N-acetyl-β-D-glucosamine at the reducing end + a peptidoglycan with N-acetylmuramoyl-pentapeptide at the non-reducing end  (cytosol)
   Genes: bin_023_contig16_53648_54538_-

487. L-N-carbamoylase
   an N-carbamoyl-L-amino acid + H2O + 2 H+ => an L-amino acid + ammonium + CO2  (cytosol)
   Genes: (bin_023_contig65_209_577_-) or (bin_023_contig72_39809_40381_-) or (bin_023_contig4_3_266_-) or (bin_023_contig72_40495_40863_-) or (bin_023_contig4_403_549_-) or (bin_023_contig64_1237_1398_-) or (bin_023_contig64_92_1234_-)

488. Octaprenyl-hydroxybenzoate decarboxylase
   H+ + 4-hydroxy-3-octaprenylbenzoate => 2-octaprenylphenol + CO2  (cytosol)
   Genes: bin_023_contig38_4607_6103_+

489. 2-octaprenylphenol hydroxylase
   2-octaprenylphenol + dioxygen + NADPH + H+ => 3-(all-trans-octaprenyl)benzene-1,2-diol + H2O + NADP+  (cytosol)
   Genes: bin_023_contig107_30356_30742_-

490. (R,R)-Tartrate hydro-lyase
   L-tartrate => oxaloacetate + H2O  (cytosol)
   Genes: (bin_023_contig64_44195_45112_+) or (bin_023_contig64_45149_45718_+)

491. RXN-21317
   ATP + 5-deoxy-D-ribose => ADP + 5-deoxy-α-D-ribose 1-phosphate + H+  (cytosol)
   Genes: bin_023_contig97_19928_21130_-

492. RXN-21315
   5-deoxy-α-D-ribose 1-phosphate <=> 5-deoxy-D-ribulose 1-phosphate  (cytosol)
   Genes: bin_023_contig97_21257_22276_+

493. 5,6-Dihydrouracil:NAD+ oxidoreductase
   5,6-dihydrouracil + NAD+ <=> uracil + NADH + H+  (cytosol)
   Genes: (bin_023_contig64_4945_5343_-) or (bin_023_contig64_2900_4159_-) or (bin_023_contig64_4202_4948_-) or (bin_023_contig23_83649_84050_-)

494. D-glucitol:NADP+ oxidoreductase
   D-sorbitol + NADP+ <=> keto-L-sorbose + NADPH + H+  (cytosol)
   Genes: bin_023_contig48_7903_8208_+

495. RXN-14811
   keto-L-sorbose <=> L-sorbopyranose  (cytosol)

496. vectoral H+ export
   4 H+ [cytosol] => 4 H+ [extracellular]

497. 3.4.21.92-RXN
   H2O + a protein => 2 a peptide + 2 H+  (cytosol)
   Genes: (bin_023_contig23_8295_8546_-) or (bin_023_contig23_8543_9337_-)

498. RXN0-5248
   NAD+ + H+ + 2 e- => NADH  (cytosol)

499. RXN-11217
   hydantoin + H2O <=> N-carbamoylglycine + H+  (cytosol)
   Genes: bin_023_contig64_1395_2861_-

500. holo-[acyl-carrier-protein] synthase
   an apo-AsbD acyl-carrier protein + CoA <=> adenosine 3',5'-bisphosphate + a holo-[AsbD acyl-carrier protein] + H+  (cytosol)
   Genes: bin_023_contig92_23343_23633_-

501. holo-[acyl-carrier-protein] synthase
   an apo-[VibB aryl-carrier protein] + CoA <=> a holo-[VibB aryl-carrier protein] + adenosine 3',5'-bisphosphate + H+  (cytosol)
   Genes: bin_023_contig92_23343_23633_-

502. holo-[acyl-carrier-protein] synthase
   an apo-[EntF L-seryl-carrier protein] + CoA <=> a holo-[EntF L-seryl-carrier protein] + adenosine 3',5'-bisphosphate + H+  (cytosol)
   Genes: bin_023_contig92_23343_23633_-

503. holo-[acyl-carrier-protein] synthase
   an apo-[LYS2 L-2-aminoadipyl-carrier-protein] + CoA => adenosine 3',5'-bisphosphate + a holo-[LYS2 L-2-aminoadipyl-carrier-protein] + H+  (cytosol)
   Genes: bin_023_contig92_23343_23633_-

504. RXN0-1241
   S-adenosyl-L-methionine + a [release factor]-L-glutamine => a [release factor]-N5-methyl-L-glutamine + S-adenosyl-L-homocysteine + H+  (cytosol)
   Genes: bin_023_contig78_15921_16352_-

505. holo-[acyl-carrier-protein] synthase
   an apo-[aryl-carrier protein] + CoA => adenosine 3',5'-bisphosphate + a holo-[aryl-carrier protein] + H+  (cytosol)
   Genes: bin_023_contig92_23343_23633_-

506. holo-[acyl-carrier-protein] synthase
   an apo-[EntB aryl-carrier protein] + CoA => a holo-[EntB aryl-carrier protein] + adenosine 3',5'-bisphosphate + H+  (cytosol)
   Genes: bin_023_contig92_23343_23633_-

507. holo-[acyl-carrier-protein] synthase
   an apo [peptidyl-carrier protein] + CoA => adenosine 3',5'-bisphosphate + a holo [peptidyl-carrier protein] + H+  (cytosol)
   Genes: bin_023_contig92_23343_23633_-

508. ABC-type vitamin B12 transporter
   a Coα-[α-(5,6-dimethylbenzimidazolyl)]-cobamide [extracellular] + H2O [cytosol] + ATP [cytosol] => a Coα-[α-(5,6-dimethylbenzimidazolyl)]-cobamide [cytosol] + phosphate [cytosol] + ADP [cytosol]
   Genes: (bin_023_contig16_39151_39567_-) or (bin_023_contig16_39596_40165_-) or (bin_023_contig16_37744_38535_-)

509. ABC-type vitamin B12 transporter
   ATP [cytosol] + cob(I)alamin [extracellular] + H2O [cytosol] => ADP [cytosol] + phosphate [cytosol] + cob(I)alamin [cytosol] + H+ [cytosol]
   Genes: (bin_023_contig16_39151_39567_-) or (bin_023_contig16_39596_40165_-) or (bin_023_contig16_37744_38535_-)

510. ABC-type vitamin B12 transporter
   cob(II)inamide [extracellular] + ATP [cytosol] + H2O [cytosol] => cob(II)inamide [cytosol] + ADP [cytosol] + phosphate [cytosol] + H+ [cytosol]
   Genes: (bin_023_contig16_39151_39567_-) or (bin_023_contig16_39596_40165_-) or (bin_023_contig16_37744_38535_-)

511. ATP:cobinamide Cobeta-adenosyltransferase
   2 ATP + 2 cob(II)inamide + a [reduced flavoprotein] => 2 adenosylcobinamide + 2 triphosphate + an [oxidized flavoprotein] + 2 H+  (cytosol)
   Genes: bin_023_contig9_8871_9467_-

512. rxn04413
   adenosylcobinamide + GTP => adenosyl-cobinamide phosphate + GDP + H+  (cytosol)
   Genes: bin_023_contig75_33013_33438_-

513. AdoCbi kinase/AdoCbi-phosphate guanylyltransferase
   a purine ribonucleoside 5'-triphosphate + adenosylcobinamide => adenosyl-cobinamide phosphate + a purine ribonucleoside 5'-diphosphate + H+  (cytosol)
   Genes: bin_023_contig75_33013_33438_-

514. RXN-8141
   a CDP-diacylglycerol + a phosphatidylglycerol <=> a cardiolipin + CMP + H+  (cytosol)
   Genes: bin_023_contig96_2118_2654_-

515. lipoate--GcvH protein ligase
   [glycine cleavage system lipoyl-carrier protein]-L-lysine + ATP + (R)-lipoate => AMP + diphosphate + a [glycine-cleavage complex H protein] N6-[(R)-lipoyl]-L-lysine + H+  (cytosol)
   Genes: bin_023_contig16_36262_37119_-

516. RXN-17127
   a [lipoyl-carrier protein]-L-lysine + (R)-lipoate + ATP => a [lipoyl-carrier protein]-N6-[(R)-lipoyl]-L-lysine + AMP + diphosphate + H+  (cytosol)
   Genes: bin_023_contig16_36262_37119_-

517. myo-Inositol 4-phosphate phosphahydrolase
   1D-myo-inositol 4-monophosphate + H2O => myo-inositol + phosphate  (cytosol)
   Genes: bin_023_contig96_13084_13857_+

518. RXN-8315
   H+ + sulfite <=> hydrogensulfite  (cytosol)

519. RXN-10949
   1D-myo-inositol 2-monophosphate + H2O => myo-inositol + phosphate  (cytosol)
   Genes: bin_023_contig96_13084_13857_+

520. myo-Inositol 1-phosphate phosphahydrolase
   H2O + 1D-myo-inositol 1-monophosphate => myo-inositol + phosphate  (cytosol)
   Genes: bin_023_contig96_13084_13857_+

521. RXN-17627
   hydroxyacetone + dioxygen + a reduced [NADPH-hemoprotein reductase] => methylglyoxal + 2 H2O + an oxidized [NADPH-hemoprotein reductase]  (cytosol)
   Genes: bin_023_contig46_579_1355_+

522. RXN-17625
   hydroxyacetone + dioxygen + a reduced [NADPH-hemoprotein reductase] <=> 1,1-dihydroxypropan-2-one + H2O + an oxidized [NADPH-hemoprotein reductase]  (cytosol)

523. RXN-17626
   1,1-dihydroxypropan-2-one => methylglyoxal + H2O  (cytosol)

524. myo-Inositol 1-phosphate phosphahydrolase
   a myo-inositol monophosphate + H2O => myo-inositol + phosphate  (cytosol)
   Genes: bin_023_contig96_13084_13857_+

525. Reduced ferredoxin:dinitrogen oxidoreductase (ATP-hydrolysing)
   2 H+ [extracellular] + 2 e- [cytosol] => H2 [extracellular]

526. O3-Acetyl-L-serine acetate-lyase (adding hydrogen sulfide)
   O-acetyl-L-serine + hydrogen selenide => L-selenocysteine + acetate + H+  (cytosol)
   Genes: (bin_023_contig67_5806_6873_-) or (bin_023_contig36_26877_28097_-) or (bin_023_contig56_48132_49100_+)

527. RXN-10949
   1D-myo-inositol 6-monophosphate + H2O => myo-inositol + phosphate  (cytosol)
   Genes: bin_023_contig96_13084_13857_+

528. 2-dehydro-L-idonate:NADP+ 5-oxidoreductase
   2-keto-L-gulonate + NADP+ <=> 2,5-didehydro-D-gluconate + NADPH + H+  (cytosol)
   Genes: bin_023_contig76_8695_9546_+

529. RXN-10953
   1D-myo-inositol 5-monophosphate + H2O => myo-inositol + phosphate  (cytosol)
   Genes: bin_023_contig96_13084_13857_+

530. L-Histidinol-phosphate phosphohydrolase
   L-histidinol phosphate + H2O => histidinol + phosphate  (cytosol)
   Genes: bin_023_contig96_13084_13857_+

531. GTP 7,8-8,9-dihydrolase (pyrophosphate-forming)
   4 H2O + GTP => 3 H+ + 2 phosphate + 2,5-diamino-6-(5-phospho-D-ribosylamino)pyrimidin-4(3H)-one + formate  (cytosol)
   Genes: (bin_023_contig56_43225_43878_-) or (bin_023_contig81_26085_26336_+)

532. N-acyl-D-glutamate amidohydrolase
   an N-acyl-D-glutamate + H2O => a carboxylate + D-glutamate  (cytosol)
   Genes: (bin_023_contig62_39555_39953_+) or (bin_023_contig62_38769_39110_+)

533. RXN-18777
   a (1→4)-α-D-glucan => a GlgE-glycogen  (cytosol)
   Genes: (bin_023_contig90_78197_78589_+) or (bin_023_contig90_78792_79736_+)

534. D-aminoacylase
   an N-acylated-D-amino acid + H2O => a D-amino acid + a carboxylate  (cytosol)
   Genes: (bin_023_contig62_39555_39953_+) or (bin_023_contig62_38769_39110_+)

535. 1,4-alpha-glucan branching enzyme
   a glucosylated glycogenin <=> a glycogen  (cytosol)
   Genes: (bin_023_contig90_78197_78589_+) or (bin_023_contig90_78792_79736_+)

536. RXN-14371
   a (1→4)-α-D-glucan => a (1,6)-α-D-glucosyl-(1,4)-α-glucan  (cytosol)
   Genes: (bin_023_contig90_78197_78589_+) or (bin_023_contig90_78792_79736_+)

537. (1->4)-alpha-D-glucan:(1->4)-alpha-D-glucan 6-alpha-D-[(1->4)-alpha-D-glucano]-transferase
   a (1→4)-α-D-glucan => starch  (cytosol)
   Genes: (bin_023_contig90_78197_78589_+) or (bin_023_contig90_78792_79736_+)

538. RXN-14372
   α-amylose => amylopectin  (cytosol)
   Genes: (bin_023_contig90_78197_78589_+) or (bin_023_contig90_78792_79736_+)

539. (S)-piperazine-2-carboxamide amidohydrolase
   (S)-piperazine-2-carboxamide + H2O => (S)-piperazine-2-carboxylate + ammonium  (cytosol)
   Genes: bin_023_contig36_13042_13935_-

540. 23S rRNA (uracil747-C5)-methyltransferase
   S-adenosyl-L-methionine + a uracil747 in 23S rRNA => a 5-methyluracil747 in 23S rRNA + S-adenosyl-L-homocysteine + H+  (cytosol)
   Genes: (bin_023_contig94_28018_28848_-) or (bin_023_contig94_27656_28027_-)

541. RXN-16294
   3-({[(2R,3R)-3-carbamoyloxiran-2-yl]carbonyl}amino)-L-alanine + L-valine + ATP <=> dapdiamide E + ADP + phosphate + H+  (cytosol)
   Genes: (bin_023_contig62_27691_28221_+) or (bin_023_contig62_26994_27689_+)

542. (S)-piperidine-2-carboxamide amidohydrolase
   L-proline amide + H2O => L-proline + ammonium  (cytosol)
   Genes: bin_023_contig36_13042_13935_-

543. RXN-14021
   4-deoxy-β-D-gluc-4-enuronosyl-2-sulfate-(1,3)-N-acetyl-β-D-galactosamine + H2O => 5-dehydro-4-deoxy-2-O-sulfo-D-glucuronate + N-acetyl-D-galactosamine  (cytosol)
   Genes: (bin_023_contig96_20176_20418_-) or (bin_023_contig76_3024_4199_-) or (bin_023_contig96_20466_21029_-)

544. (S)-piperidine-2-carboxamide amidohydrolase
   (S)-piperidine-2-carboxamide + H2O => L-pipecolate + ammonium  (cytosol)
   Genes: bin_023_contig36_13042_13935_-

545. UGL (ambiguous)
   4-deoxy-β-D-gluc-4-enuronosyl-(1,3)-N-acetyl--D-galactosamine 6-sulfate + H2O => 4-deoxy-L-threo-hex-4-enopyranuronate + N-acetyl-D-galactosamine 6-O-sulfate  (cytosol)
   Genes: (bin_023_contig96_20176_20418_-) or (bin_023_contig76_3024_4199_-) or (bin_023_contig96_20466_21029_-)

546. RXN-12877
   4-deoxy-L-threo-hex-4-enopyranuronate <=> 5-dehydro-4-deoxy-D-glucuronate  (cytosol)

547. rxn11039
   5-dehydro-4-deoxy-D-glucuronate <=> 3-deoxy-D-glycero-2,5-hexodiulosonate  (cytosol)
   Genes: (bin_023_contig52_5697_6044_-) or (bin_023_contig52_5207_5542_-)

548. RXN-16512
   4-deoxy-β-D-gluc-4-enuronosyl-(1,3)-N-acetyl--D-glucosamine 6-sulfate + H2O <=> 4-deoxy-L-threo-hex-4-enopyranuronate + N-acetyl-D-glucosamine 6-sulfate  (cytosol)
   Genes: (bin_023_contig96_20176_20418_-) or (bin_023_contig76_3024_4199_-) or (bin_023_contig96_20466_21029_-)

549. RXN-9985
   a β-D-fructofuranoside + H2O => β-D-fructofuranose + a glycoside  (cytosol)
   Genes: (bin_023_contig37_4276_5025_+) or (bin_023_contig37_3593_4258_+)

550. 3-isopropylmalate dehydrogenase
   (2R,3S)-3-isopropylmalate + NAD+ => 4-methyl-2-oxopentanoate + CO2 + NADH  (cytosol)
   Genes: bin_023_contig56_12447_13532_+

551. aldose 1-epimerase
   an [L-cysteine desulfurase]-S-sulfanyl-L-cysteine + a [TusA]-L-cysteine => an [L-cysteine desulfurase]-L-cysteine + a [TusA sulfur-carrier protein]-S-sulfanyl-L-cysteine  (cytosol)

552. 3-isopropylmalate dehydrogenase
   3-ethylmalate + NAD+ => 2-oxovalerate + CO2 + NADH  (cytosol)
   Genes: bin_023_contig56_12447_13532_+

553. NADPH2:quinone reductase
   NADPH + 2 a quinone + H+ => NADP+ + 2 a semiquinone  (cytosol)
   Genes: (bin_023_contig35_9277_9579_-) or (bin_023_contig35_8952_9269_-)

554. 3-isopropylmalate dehydrogenase
   3-[(7'-methylsulfanyl)heptyl]malate + NAD+ => 10-(methylsulfanyl)-2-oxodecanoate + CO2 + NADH  (cytosol)
   Genes: bin_023_contig56_12447_13532_+

555. RXN-22697
   an [L-cysteine desulfurase]-S-sulfanyl-L-cysteine + a [molybdopterin synthase sulfurtransferase]-L-cysteine => an [L-cysteine desulfurase]-L-cysteine + a [molybdopterin synthase sulfurtransferase]-S-sulfanyl-L-cysteine  (cytosol)

556. RXN-21565
   an [L-cysteine desulfurase]-S-sulfanyl-L-cysteine + a [bis(guanylyl molybdopterin) cofactor chaperone]-L-cysteine => an [L-cysteine desulfurase]-L-cysteine + a [bis(guanylyl molybdopterin) cofactor chaperone]-S-sulfanyl-L-cysteine  (cytosol)

557. 3-isopropylmalate dehydrogenase
   3-[(6'-methylsulfanyl)hexyl]malate + NAD+ => 9-(methylsulfanyl)-2-oxononanoate + CO2 + NADH  (cytosol)
   Genes: bin_023_contig56_12447_13532_+

558. 3-isopropylmalate dehydrogenase
   3-[(5'-methylsulfanyl)pentyl]malate + NAD+ => 8-(methylsulfanyl)-2-oxooctanoate + CO2 + NADH  (cytosol)
   Genes: bin_023_contig56_12447_13532_+

559. 3-isopropylmalate dehydrogenase
   3-[(4'-methylsulfanyl)butyl]malate + NAD+ => 7-(methylsulfanyl)-2-oxoheptanoate + CO2 + NADH  (cytosol)
   Genes: bin_023_contig56_12447_13532_+

560. 3-isopropylmalate dehydrogenase
   3-[(3'-methylsulfanyl)propyl]malate + NAD+ => 6-(methylsulfanyl)-2-oxohexanoate + CO2 + NADH  (cytosol)
   Genes: bin_023_contig56_12447_13532_+

561. RXN-18208
   3-[(3'-methylsulfanyl)propyl]malate + NAD+ <=> 3-carboxy-6-(methylsulfanyl)-2-oxohexanoate + NADH + H+  (cytosol)

562. RXN-18209
   3-carboxy-6-(methylsulfanyl)-2-oxohexanoate + H+ => 6-(methylsulfanyl)-2-oxohexanoate + CO2  (cytosol)

563. RXN-18206
   3-[(4'-methylsulfanyl)butyl]malate + NAD+ <=> 3-carboxy-7-(methylsulfanyl)-2-oxoheptanoate + NADH + H+  (cytosol)

564. RXN-18207
   3-carboxy-7-(methylsulfanyl)-2-oxoheptanoate + H+ => 7-(methylsulfanyl)-2-oxoheptanoate + CO2  (cytosol)

565. RXN-18204
   3-[(5'-methylsulfanyl)pentyl]malate + NAD+ <=> 3-carboxy-8-(methylsulfanyl)-2-oxooctanoate + NADH + H+  (cytosol)

566. RXN-18205
   3-carboxy-8-(methylsulfanyl)-2-oxooctanoate + H+ => 8-(methylsulfanyl)-2-oxooctanoate + CO2  (cytosol)

567. RXN-18202
   3-[(6'-methylsulfanyl)hexyl]malate + NAD+ <=> 3-carboxy-9-(methylsulfanyl)-2-oxononanoate + NADH + H+  (cytosol)

568. RXN-18203
   3-carboxy-9-(methylsulfanyl)-2-oxononanoate + H+ => 9-(methylsulfanyl)-2-oxononanoate + CO2  (cytosol)

569. RXN-18200
   3-[(7'-methylsulfanyl)heptyl]malate + NAD+ <=> 3-carboxy-10-(methylsulfanyl)-2-oxodecanoate + NADH + H+  (cytosol)

570. RXN-18201
   3-carboxy-10-(methylsulfanyl)-2-oxodecanoate + H+ => 10-(methylsulfanyl)-2-oxodecanoate + CO2  (cytosol)

571. RXN-21069
   a lysophospholipid + H2O => a carboxylate + a glycerophosphodiester + H+  (cytosol)
   Genes: bin_023_contig90_57115_57507_+

572. 2-lysophosphatidylcholine acylhydrolase
   a 2-lysophosphatidylcholine + H2O => a carboxylate + sn-glycero-3-phosphocholine + H+  (cytosol)
   Genes: bin_023_contig90_57115_57507_+

573. RXN-19312
   a 2-lysophosphatidylethanolamine + H2O => a carboxylate + sn-glycero-3-phosphoethanolamine + H+  (cytosol)
   Genes: bin_023_contig90_57115_57507_+

574. glycerophosphorylethanolamine phosphodiesterase
   sn-glycero-3-phosphoethanolamine + H2O => sn-glycerol 3-phosphate + ethanolamine + H+  (cytosol)
   Genes: (bin_023_contig64_55154_55429_+) or (bin_023_contig64_55317_55901_+)

575. RXN-18210
   3-ethylmalate + NAD+ <=> 3-ethyl-2-oxosuccinate + NADH + H+  (cytosol)

576. RXN-18211
   3-ethyl-2-oxosuccinate + H+ => 2-oxovalerate + CO2  (cytosol)

577. RXN-19022
   γ-L-glutamyl 5-phosphate => 5-oxo-L-proline + phosphate + H+  (cytosol)

578. RXN-15035
   1-(oleoyl)-sn-glycero-3-phosphoethanolamine + H2O => sn-glycero-3-phosphoethanolamine + oleate + H+  (cytosol)
   Genes: bin_023_contig90_57115_57507_+

579. RXN0-7318
   5-aminopentanal + NAD+ + H2O => 5-aminopentanoate + NADH + 2 H+  (cytosol)
   Genes: (bin_023_contig22_27610_28248_+) or (bin_023_contig22_28269_29048_+)

580. 3.4.21.92-RXN
   H2O + a protein => 2 a peptide  (cytosol)
   Genes: bin_023_contig101_23443_24537_-

581. ribose ABC transporter
   D-ribose [extracellular] + ATP [cytosol] + H2O [cytosol] => D-ribose [cytosol] + ADP [cytosol] + phosphate [cytosol] + H+ [cytosol]
   Genes: (bin_023_contig91_6996_7667_-) or (bin_023_contig91_6157_6321_-) or (bin_023_contig91_6345_6827_-) or (bin_023_contig35_37291_38640_-)

582. fatty-acid-CoA thioesterase (dodecanoate)
   lauroyl-CoA + H2O => H+ + laurate + CoA  (cytosol)

583. Palmitoyl-CoA hydrolase
   palmitoyl-CoA + H2O => H+ + palmitate + CoA  (cytosol)

584. ATP phosphohydrolase (monosaccharide-importing)
   β-D-galactofuranose [extracellular] + ATP [cytosol] + H2O [cytosol] => β-D-galactofuranose [cytosol] + ADP [cytosol] + phosphate [cytosol] + H+ [cytosol]
   Genes: (bin_023_contig91_6996_7667_-) or (bin_023_contig91_6157_6321_-) or (bin_023_contig91_6345_6827_-) or (bin_023_contig35_37291_38640_-)

585. fatty-acid-CoA thioesterase (octadecanoate)
   stearoyl-CoA + H2O => H+ + stearate + CoA  (cytosol)

586. acyl-coa thiolase (c18:1(c9))
   oleoyl-CoA + H2O => H+ + oleate + CoA  (cytosol)

587. quinate 3-dehydrogenase (NAD+)
   L-quinate + NAD+ => 3-dehydroquinate + NADH + H+  (cytosol)
   Genes: bin_023_contig70_156849_157715_+

588. ATP phosphohydrolase (monosaccharide-importing)
   α-D-galactofuranose [extracellular] + ATP [cytosol] + H2O [cytosol] => α-D-galactofuranose [cytosol] + phosphate [cytosol] + ADP [cytosol] + H+ [cytosol]
   Genes: (bin_023_contig91_6996_7667_-) or (bin_023_contig91_6157_6321_-) or (bin_023_contig91_6345_6827_-) or (bin_023_contig35_37291_38640_-)

589. quinate 3-dehydrogenase (NAD+)
   shikimate + NAD+ => 3-dehydroshikimate + NADH + H+  (cytosol)
   Genes: bin_023_contig70_156849_157715_+

590. xylose ABC transporter
   ATP [cytosol] + H2O [cytosol] + D-xylose [extracellular] => ADP [cytosol] + phosphate [cytosol] + H+ [cytosol] + D-xylose [cytosol]
   Genes: (bin_023_contig91_6996_7667_-) or (bin_023_contig91_6157_6321_-) or (bin_023_contig91_6345_6827_-) or (bin_023_contig35_37291_38640_-)

591. D-galactose ABC transporter
   D-galactose [extracellular] + ATP [cytosol] + H2O [cytosol] => D-galactose [cytosol] + ADP [cytosol] + phosphate [cytosol] + H+ [cytosol]
   Genes: (bin_023_contig91_6996_7667_-) or (bin_023_contig91_6157_6321_-) or (bin_023_contig91_6345_6827_-) or (bin_023_contig35_37291_38640_-)

592. ABC-2-RXN
   H2O [cytosol] + ATP [cytosol] + L-arabinose [extracellular] => phosphate [cytosol] + ADP [cytosol] + H+ [cytosol] + L-arabinose [cytosol]
   Genes: (bin_023_contig91_6996_7667_-) or (bin_023_contig91_6157_6321_-) or (bin_023_contig91_6345_6827_-) or (bin_023_contig35_37291_38640_-)

593. scyllo-inositol:NADP+ oxidoreductase
   scyllo-inositol + NADP+ <=> scyllo-inosose + NADPH + H+  (cytosol)
   Genes: bin_023_contig35_34139_35185_-

594. 2-Amino-4-hydroxy-6-(erythro-1,2,3-trihydroxypropyl)
   7,8-dihydroneopterin 3'-triphosphate => (6R)-6-pyruvoyl-5,6,7,8-tetrahydropterin + triphosphate + H+  (cytosol)
   Genes: bin_023_contig46_3_395_-

595. Isopentenyl-diphosphate delta3-delta2-isomerase
   3-methylbut-3-en-1-yl diphosphate <=> prenyl diphosphate  (cytosol)
   Genes: bin_023_contig60_3088_3684_-

596. IPP transferase
   prenyl diphosphate + an adenosine37 in tRNA => N6-(3-methylbut-2-en-1-yl)-adenosine37 in tRNA + diphosphate  (cytosol)
   Genes: (bin_023_contig36_39430_39810_+) or (bin_023_contig36_40113_40397_+)

597. PPT-phosphatase
   a [protein]-L-tyrosine phosphate + H2O => phosphate + a [protein]-L-tyrosine  (cytosol)
   Genes: (bin_023_contig71_12969_13754_+) or (bin_023_contig45_98730_99164_+)

598. RXN-16454
   a [protein]-L-tyrosine + 2 dioxygen => topaquinone + hydrogen peroxide + H+  (cytosol)

599. RXN-16001
   L-allo-threonine + NADP+ => aminoacetone + CO2 + NADPH  (cytosol)
   Genes: (bin_023_contig35_17271_17786_+) or (bin_023_contig64_12512_13189_+)

600. RXN-6380
   UDP-N-acetyl-α-D-glucosamine + trans,octacis-decaprenyl phosphate <=> N-acetyl-α-D-glucosaminyl-diphospho-trans,octacis-decaprenol + UMP  (cytosol)
   Genes: (bin_023_contig90_5020_5823_+) or (bin_023_contig45_96203_96424_+) or (bin_023_contig90_4742_5017_+) or (bin_023_contig45_96490_97089_+)

601. phospho-N-acetylmuramoyl-pentapeptide-transferase
   UDP-N-acetyl-α-D-muramoyl-L-alanyl-γ-D-glutamyl-L-lysyl-D-alanyl-D-alanine + di-trans,octa-cis-undecaprenyl phosphate <=> Und-PP-Mur2Ac-L-Ala-γ-D-Glu-L-Lys-D-Ala-D-Ala + UMP  (cytosol)
   Genes: (bin_023_contig90_5020_5823_+) or (bin_023_contig90_4742_5017_+)

602. phospho-N-acetylmuramoyl-pentapeptide-transferase
   UDP-N-acetyl-α-D-muramoyl-L-alanyl-γ-D-glutamyl-L-lysyl-D-alanine + di-trans,octa-cis-undecaprenyl phosphate <=> Und-PP-Mur2Ac-L-Ala-γ-D-Glu-L-Lys-D-Ala + UMP  (cytosol)
   Genes: (bin_023_contig90_5020_5823_+) or (bin_023_contig90_4742_5017_+)

603. L-allo-threonine dehydrogenase
   L-allo-threonine + NADP+ => L-2-amino-3-oxobutanoate + NADPH + H+  (cytosol)

604. L-2-amino-3-oxobutanoate decarboxylation (spontaneous)
   L-2-amino-3-oxobutanoate + H+ => aminoacetone + CO2  (cytosol)

605. dihydrouridine synthase
   a uridine in tRNA + NADPH + H+ => a 5,6-dihydrouridine in tRNA + NADP+  (cytosol)
   Genes: (bin_023_contig53_7512_7859_-) or (bin_023_contig53_7906_8262_-)

606. phospho-N-acetylmuramoyl-pentapeptide-transferase
   UDP-N-acetyl-α-D-muramoyl-L-alanyl-γ-D-glutamyl-meso-2,6-diaminopimeloyl-D-alanyl-D-alanine + trans,octacis-decaprenyl phosphate => Mur2Ac(oyl-L-Ala-γ-D-Glu-DAP-D-Ala-D-Ala)-PP-Dec + UMP  (cytosol)
   Genes: (bin_023_contig90_5020_5823_+) or (bin_023_contig90_4742_5017_+)

607. ABC-11-RXN.cp
   ATP [cytosol] + a ferric hydroxamate complex [extracellular] + H2O [cytosol] => ADP [cytosol] + phosphate [cytosol] + a ferric hydroxamate complex [cytosol] + H+ [cytosol]
   Genes: (bin_023_contig45_71119_72594_-) or (bin_023_contig4_7914_8618_+) or (bin_023_contig18_18571_19074_+) or (bin_023_contig18_19089_19328_+)

608. ABC-10-RXN.cp
   ATP [cytosol] + iron(III)-enterobactin complex [extracellular] + H2O [cytosol] => ADP [cytosol] + phosphate [cytosol] + iron(III)-enterobactin complex [cytosol] + H+ [cytosol]
   Genes: (bin_023_contig45_71119_72594_-) or (bin_023_contig4_7914_8618_+) or (bin_023_contig18_18571_19074_+) or (bin_023_contig18_19089_19328_+)

609. ATP phosphohydrolase (polyamine-importing)
   a polyamine [extracellular] + H2O [cytosol] + ATP [cytosol] => a polyamine [cytosol] + phosphate [cytosol] + ADP [cytosol] + H+ [cytosol]
   Genes: (bin_023_contig78_53975_54178_-) or (bin_023_contig55_61887_63125_+) or (bin_023_contig55_63964_64122_+) or (bin_023_contig55_63719_63967_+) or (bin_023_contig55_64534_64740_+) or (bin_023_contig55_63109_63681_+) or (bin_023_contig55_64160_64540_+)

610. Spermidine-ABC transport
   ATP [cytosol] + spermidine [extracellular] + H2O [cytosol] => ADP [cytosol] + phosphate [cytosol] + spermidine [cytosol] + H+ [cytosol]
   Genes: (bin_023_contig78_53975_54178_-) or (bin_023_contig55_61887_63125_+) or (bin_023_contig55_63964_64122_+) or (bin_023_contig55_63719_63967_+) or (bin_023_contig55_64534_64740_+) or (bin_023_contig55_63109_63681_+) or (bin_023_contig55_64160_64540_+)